A KEGG organism pathway
Organism: Methanosarcina barkeri Wiesmoor (Prokaryotes > Archaea > Methanobacteriota > Methanosarcina)
Genes are placed on KEGG's reference pathway by orthology. The organism may not use every step.

Reaction sequence 1:
1) L-Glutamate => N-Acetyl-L-glutamate. Acetyl-CoA + L-Glutamate <=> CoA + N-Acetyl-L-glutamate (R00259, EC 2.3.1.1). Catalysed by amino-acid N-acetyltransferase: MSBRW_0278, MSBRW_0416; glutamate N-acetyltransferase / amino-acid N-acetyltransferase: MSBRW_2732.
2) N-Acetyl-L-glutamate => N-Acetyl-L-glutamate 5-phosphate. ATP + N-Acetyl-L-glutamate <=> ADP + N-Acetyl-L-glutamate 5-phosphate (R02649, EC 2.7.2.8). Catalysed by acetylglutamate kinase: MSBRW_3542.
3) N-Acetyl-L-glutamate 5-phosphate => N-Acetyl-L-glutamate 5-semialdehyde. N-Acetyl-L-glutamate 5-semialdehyde + Orthophosphate + NADP+ <=> N-Acetyl-L-glutamate 5-phosphate + NADPH + H+ (R03443, EC 1.2.1.38). Catalysed by N-acetyl-gamma-glutamyl-phosphate reductase: MSBRW_2734.
4) N-Acetyl-L-glutamate 5-semialdehyde => N-Acetylornithine. N-Acetylornithine + 2-Oxoglutarate <=> N-Acetyl-L-glutamate 5-semialdehyde + L-Glutamate (R02283, EC 2.6.1.11). Catalysed by acetylornithine/N-succinyldiaminopimelate aminotransferase: MSBRW_0127, MSBRW_1454.
5) N-Acetylornithine <=> L-Ornithine. N-Acetylornithine + L-Glutamate <=> L-Ornithine + N-Acetyl-L-glutamate (R02282, EC 2.3.1.35). Catalysed by glutamate N-acetyltransferase / amino-acid N-acetyltransferase: MSBRW_2732.

Reaction sequence 2:
1) Carbamoyl phosphate + L-Ornithine => L-Citrulline. Carbamoyl phosphate + L-Ornithine <=> Orthophosphate + L-Citrulline (R01398, EC 2.1.3.3). Catalysed by ornithine carbamoyltransferase: MSBRW_1223.
2) L-Citrulline + L-Aspartate => N-(L-Arginino)succinate. ATP + L-Citrulline + L-Aspartate <=> AMP + Diphosphate + N-(L-Arginino)succinate (R01954, EC 6.3.4.5). Catalysed by argininosuccinate synthase: MSBRW_2375.
3) N-(L-Arginino)succinate => L-Arginine + Fumarate. N-(L-Arginino)succinate <=> Fumarate + L-Arginine (R01086, EC 4.3.2.1). Catalysed by argininosuccinate lyase: MSBRW_0992.

Reaction sequence 3 (genes listed for only part of it):
1) Ammonia => L-Glutamine. ATP + L-Glutamate + Ammonia <=> ADP + Orthophosphate + L-Glutamine (R00253, EC 6.3.1.2). Catalysed by glutamine synthetase: MSBRW_0337, MSBRW_2561.
2) L-Glutamine => Carbamoyl phosphate. 2 ATP + L-Glutamine + HCO3- + H2O <=> 2 ADP + Orthophosphate + L-Glutamate + Carbamoyl phosphate (R00575, EC 6.3.5.5). Catalysed by carbamoyl-phosphate synthase large subunit: MSBRW_2374; carbamoyl-phosphate synthase small subunit: MSBRW_2373.
3) Carbamoyl phosphate => L-Citrulline. Reaction R01398 (MSBRW_1223), as in step 1 of reaction sequence 2.
4) L-Citrulline => N-(L-Arginino)succinate. Reaction R01954 (MSBRW_2375), as in step 2 of reaction sequence 2.
5) N-(L-Arginino)succinate => L-Arginine. Reaction R01086 (MSBRW_0992), as in step 3 of reaction sequence 2.
6) L-Arginine => CO2 + Ammonia. Reaction R13308. No gene is listed for this step.

Further reactions:
  L-Glutamate <=> Ammonia. L-Glutamate + NAD+ + H2O <=> 2-Oxoglutarate + Ammonia + NADH + H+ (R00243, EC 1.4.1.3). Catalysed by glutamate dehydrogenase (NAD(P)+): MSBRW_1800.
  L-Glutamate <=> Ammonia. L-Glutamate + NADP+ + H2O <=> 2-Oxoglutarate + Ammonia + NADPH + H+ (R00248, EC 1.4.1.3). Catalysed by glutamate dehydrogenase (NAD(P)+): MSBRW_1800.
  L-Arginine <=> L-Citrulline. L-Arginine + H2O <=> L-Citrulline + Ammonia (R00552, EC 3.5.3.6). Catalysed by arginine deiminase: MSBRW_3040.
  L-Glutamine => Ammonia. L-Glutamine + H2O <=> L-Glutamate + Ammonia (R00256, EC 3.5.1.2, 6.3.5.5). Catalysed by carbamoyl-phosphate synthase large subunit: MSBRW_2374; carbamoyl-phosphate synthase small subunit: MSBRW_2373; phosphoribosylformylglycinamidine synthase subunit PurQ / glutaminase: MSBRW_1970.
  2-Oxoglutarate => L-Glutamate. L-Aspartate + 2-Oxoglutarate <=> Oxaloacetate + L-Glutamate (R00355, EC 2.6.1.1). Catalysed by aspartate aminotransferase: MSBRW_1604, MSBRW_2656.

Compounds on the reference map, across all species:
CO2; Ammonia; L-Glutamate; 2-Oxoglutarate; L-Aspartate; L-Arginine; L-Glutamine; L-Ornithine; Urea; Fumarate; Carbamoyl phosphate; L-Citrulline; N-Acetylornithine; N-Acetyl-L-glutamate; Urea-1-carboxylate; N-Acetyl-L-glutamate 5-semialdehyde; N-(L-Arginino)succinate; N-Acetyl-L-glutamate 5-phosphate; N-Acetyl-L-citrulline; LysW-L-glutamate; LysW-L-glutamyl 5-phosphate; LysW-L-glutamate 5-semialdehyde; LysW-L-ornithine

Name of this pathway: Arginine biosynthesis - Methanosarcina barkeri Wiesmoor
KEGG pathway mbw00220
Class: Metabolism > Amino acid metabolism

Modules complete in this genome:
  Ornithine biosynthesis, glutamate => ornithine (M00028)
  Arginine biosynthesis, ornithine => arginine (M00844)

Related pathways:
  Citrate cycle (TCA cycle); Pyrimidine metabolism; Alanine, aspartate and glutamate metabolism; Arginine and proline metabolism; D-Amino acid metabolism; Nitrogen metabolism
